AGORA2 Capnocytophaga sp oral taxon 412 str F0487: Thiamine metabolism
Organism: Capnocytophaga sp oral taxon 412 str F0487
3 reactions and 2 genes.

reaction | equation | compartment | EC | gene rule | PMID
THZPSN: thiazole phosphate synthesis | ATP + L-cysteine + 1-deoxy-D-xylulose 5-phosphate + L-tyrosine => 4-Hydroxy-benzyl alcohol + 4-Methyl-5-(2-phosphoethyl)-thiazole + L-alanine + AMP + Carbon dioxide + Water + proton + Diphosphate | cytosol | - | unknown genes and HMPREF1321_RS01265 and unknown gene | -
TMK: thiamine kinase | ATP + Thiamin => ADP + proton + Thiamin monophosphate | cytosol | 2.7.1.89 | - | -
TMPK: thiamine-phosphate kinase | ATP + Thiamin monophosphate => ADP + Thiamine diphosphate | cytosol | 2.7.4.16 | HMPREF1321_RS10290 | -

Genes: HMPREF1321_RS01265, HMPREF1321_RS10290